One subsystem of bin_7_unicycler (gzampieri/coco_paper), a genome-scale metabolic model of an organism or community that the file does not name: 3 reactions.
The model file names no subsystems; reactions are grouped by the subsystem or pathway that their identifiers have in BiGG, VMH, KEGG or MetaCyc, so a group may be only a fragment of its pathway.

reaction | equation | compartment | EC | gene rule | PMID
Dihydroneopterin aldolase | Dihydroneopterin => Glycolaldehyde + 2 Amino 4 hydroxy 6 hydroxymethyl 7 8 dihydropteridine | cytosol | - | - | -
Dihydropteroate synthase | 4-Aminobenzoate + 2 Amino 4 hydroxy 6 hydroxymethyl 7 8 dihydropteridine => Dihydropteroate + H2O | cytosol | - | - | -
PABB | Chorismate + Ammonium => 4-amino-4-deoxychorismate + H2O | cytosol | 2.6.1.85 | - | -

Subsystem: Folate biosynthesis